A KEGG organism pathway
Organism: Streptomyces sp. ICC1 (Prokaryotes > Bacteria > Actinomycetota > Streptomyces)
Projected from a reference pathway through KEGG orthologs, so not all of it need apply to this organism.
Only part of this genome's gene assignments is listed here.

[Reactions]
  Malonyl-CoA => Dodecanoyl-[acyl-carrier protein]. Malonyl-CoA + Acetyl-CoA <=> Dodecanoyl-[acyl-carrier protein] (R11671). Catalysed by 3-oxoacyl-[acyl-carrier protein] reductase: DRB96_06760.

The pathway described above: Prodigiosin biosynthesis - Streptomyces sp. ICC1
KEGG pathway stii00333
Class: Metabolism > Biosynthesis of other secondary metabolites
